Fructose and mannose metabolism in Escherichia coli MA6
Subsystem of AGORA2 Escherichia coli MA6, a genome-scale metabolic model of Escherichia coli MA6, version 2.01. It holds 33 reactions and 58 genes.

1. Alditol:NADP+ 1-oxidoreductase (ADTLOR)
   Glycitol + NADP+ <-> Aldose + H+ + NADPH  (cytosol)
   Genes: WP_001186359.1

2. Alditol:NAD+ 1-oxidoreductase (ALDTLOR)
   Glycitol + NAD+ <-> Aldose + H+ + NADH  (cytosol)
   Genes: WP_001186359.1

3. alpha-D-Glucose:NADP+ 1-oxidoreductase (AGOR)
   NADP+ + D-glucitol <-> D-glucose + H+ + NADPH  (cytosol)
   Genes: WP_001186359.1

4. xylose isomerase (XYLI2), EC 5.3.1.5
   D-glucose <-> D-Fructose  (cytosol)
   Genes: (BE28_RS03190 or WP_001149589.1) or (BE28_RS00785 or WP_000789986.1)

5. D-Fructose 2-phosphate phosphatase (DF2PP)
   beta-D-Fructose 2-phosphate + H2O <-> D-Fructose + H+ + phosphate  (cytosol)
   Genes: WP_001302045.1

6. Hexokinase (D-Fructose:ATP) (HEX7), EC 2.7.1.1, 2.7.1.4
   ATP + D-Fructose -> ADP + D-Fructose 6-phosphate + H+  (cytosol)

7. ADP:D-fructose-6-phosphate 1-phosphotransferase (ADP1P)
   ADP + D-Fructose 6-phosphate <-> AMP + D-Fructose 1,6-bisphosphate + H+  (cytosol)
   Genes: BE28_RS02120 or WP_001300603.1 or WP_000621641.1

8. mannitol-1-phosphate 5-dehydrogenase (M1PD), EC 1.1.1.17
   D-Mannitol 1-phosphate + NAD+ <-> D-Fructose 6-phosphate + H+ + NADH  (cytosol)
   Genes: (WP_071525045.1 or WP_000645404.1 or BE28_RS03070) or (BE28_RS03070 or WP_000645404.1 or WP_071525045.1)

9. Mannose-6-Phosphate Isomerase (MAN6PI), EC 5.3.1.8
   D-Mannose 6-phosphate <-> D-Fructose 6-phosphate  (cytosol)
   Genes: BE28_RS10815 or BE28_RS13430 or BE28_RS10725 or WP_001170658.1

10. sorbitol-6-phosphate dehydrogenase (SBTPD), EC 1.1.1.140
   NAD+ + D-Sorbitol 6-phosphate <-> D-Fructose 6-phosphate + H+ + NADH  (cytosol)
   Genes: (BE28_RS07580 or BE28_RS00810 or WP_001195421.1) or (WP_001195421.1 or BE28_RS00810 or BE28_RS07580)

11. Ketohexokinase (KHK), EC 2.7.1.3
   ATP + D-Fructose -> ADP + D-Fructose 1-phosphate + H+  (cytosol)
   Genes: BE28_RS01045

12. D-Fructose 1-Phosphate D-Glyceraldehyde-3-Phosphate-Lyase (FBA2), EC 4.1.2.13
   D-Fructose 1-phosphate <-> Dihydroxyacetone phosphate + D-Glyceraldehyde  (cytosol)
   Genes: (BE28_RS31265 or BE28_RS06370) or WP_000440775.1

13. L-fuculose 1-phosphate aldolase (FCLPA), EC 4.1.2.17
   L-Fuculose 1-phosphate <-> Dihydroxyacetone phosphate + (S)-lactaldehyde  (cytosol)
   Genes: BE28_RS07100 or BE28_RS05385

14. Rhamnulose-1-phosphate aldolase (RMPA), EC 4.1.2.19
   L-Rhamnulose 1-phosphate <-> Dihydroxyacetone phosphate + (S)-lactaldehyde  (cytosol)
   Genes: BE28_RS01415 or WP_001179721.1

15. Triokinase (TRIOK), EC 2.7.1.28
   ATP + D-Glyceraldehyde -> ADP + Glyceraldehyde 3-phosphate + H+  (cytosol)
   Genes: WP_000706350.1 or BE28_RS20720 or WP_001301934.1

16. alpha-D-mannosyl-3-phosphoglycerate phosphohydrolase (AMPGPH)
   2-(alpha-D-Mannosyl)-3-phosphoglycerate + H2O <-> H+ + 2(alpha-D-Mannosyl)-D-glycerate + phosphate  (cytosol)
   Genes: WP_001303848.1

17. ATP:erythritol 4-phosphotransferase (ETLPT)
   ATP + Erythritol <-> ADP + D-Erythritol 4-phosphate  (cytosol)
   Genes: BE28_RS01300 or WP_000136788.1

18. Fructose-2, 6-Bisphosphate 2-Phosphatase (FBP26), EC 3.1.3.46
   beta-D-fructofuranose 2,6-bisphosphate(4-) + H2O -> D-Fructose 6-phosphate + phosphate  (cytosol)
   Genes: BE28_RS20910

19. L-fucose isomerase (FCI), EC 5.3.1.25
   L-fucose <-> L-fuculose  (cytosol)
   Genes: BE28_RS07090 or WP_001033898.1

20. L-fuculokinase (FCLK), EC 2.7.1.51
   ATP + L-fuculose -> ADP + L-Fuculose 1-phosphate + H+  (cytosol)
   Genes: WP_000808390.1 or BE28_RS07085

21. Fucokinase (FK), EC 2.7.1.52
   ATP + L-fucose -> ADP + L-Fucose 1-phosphate + H+  (cytosol)
   Genes: WP_000091263.1 or BE28_RS09960

22. Hexokinase (D-Mannose:ATP) (HEX4), EC 2.7.1.1, 2.7.1.7
   ATP + D-Mannose -> ADP + H+ + D-Mannose 6-phosphate  (cytosol)

23. Phosphomannomutase (PMANM), EC 5.4.2.8
   D-Mannose 1-phosphate <-> D-Mannose 6-phosphate  (cytosol)
   Genes: BE28_RS10820 or BE28_RS10730

24. Mannose-1-Phosphate Guanylyltransferase (GDP) (MAN1PT2), EC 2.7.7.22
   GDP + H+ + D-Mannose 1-phosphate -> GDP-alpha-D-mannose(2-) + phosphate  (cytosol)
   Genes: (BE28_RS10725 or BE28_RS10815) or (BE28_RS10725 or BE28_RS10815)

25. GDP-D-Mannose Dehydratase (GMAND), EC 4.2.1.47
   GDP-alpha-D-mannose(2-) -> GDP-4-dehydro-6-deoxy-alpha-D-mannose(2-) + H2O  (cytosol)
   Genes: BE28_RS10800 or WP_000048190.1 or WP_000169624.1 or BE28_RS10705

26. GDP-L-Fucose Synthase (GFUCS), EC 1.1.1.271
   GDP-4-dehydro-6-deoxy-alpha-D-mannose(2-) + H+ + NADPH -> GDP-L-fucose(2-) + NADP+  (cytosol)
   Genes: BE28_RS10805 or BE28_RS10710

27. Alpha-galactosidase (EC 3.2.1.22) (MANA4)
   H2O + mannotriose (beta-1,4) <-> D-Galactose + Melibiose  (cytosol)
   Genes: BE28_RS00230

28. mannitol 1 phosphatase (MNLP)
   H2O + D-Mannitol 1-phosphate -> D-Mannitol + phosphate  (cytosol)
   Genes: BE28_RS17855

29. L-rhamnose isomerase (RMI), EC 5.3.1.14
   L-Rhamnose <-> L-Rhamnulose  (cytosol)
   Genes: (BE28_RS01410 or WP_001301857.1) or (WP_001301857.1 or BE28_RS01410)

30. rhamnulokinase (RMK), EC 2.7.1.5
   ATP + L-Rhamnulose -> ADP + H+ + L-Rhamnulose 1-phosphate  (cytosol)
   Genes: BE28_RS01405 or WP_000144081.1

31. salicylaldehyde:NAD+ oxidoreductase (SCALDOR)
   H2O + NAD+ + Salicylaldehyde <-> 2 H+ + NADH + Salicylic acid, o-Hydroxybenzoic acid  (cytosol)
   Genes: WP_000799956.1 or BE28_RS04050

32. L-sorbose 1-phosphate reductase (SRBL1PR), EC 1.1.1.-
   NADPH + L-Sorbose 1-phosphate <-> NADP+ + D-Sorbitol 6-phosphate  (cytosol)
   Genes: BE28_RS00835 or WP_000858548.1

33. Xylitol:NADP+ oxidoreductase (XYLOR), EC 1.1.1.179
   NADP+ + xylitol <-> H+ + NADPH + aldehydo-D-xylose  (cytosol)
   Genes: WP_001186359.1

Genes: BE28_RS02120, WP_001300603.1, WP_000621641.1, WP_001186359.1, WP_001303848.1, WP_001302045.1, BE28_RS01300, WP_000136788.1, BE28_RS31265, BE28_RS06370, WP_000440775.1, BE28_RS20910, BE28_RS07090, WP_001033898.1, WP_000808390.1, BE28_RS07085, BE28_RS07100, BE28_RS05385, WP_000091263.1, BE28_RS09960, BE28_RS10805, BE28_RS10710, BE28_RS10800, WP_000048190.1, WP_000169624.1, BE28_RS10705, BE28_RS01045, WP_071525045.1, WP_000645404.1, BE28_RS03070, BE28_RS10725, BE28_RS10815, BE28_RS13430, WP_001170658.1, BE28_RS00230, BE28_RS17855, BE28_RS10820, BE28_RS10730, BE28_RS01410, WP_001301857.1, BE28_RS01405, WP_000144081.1, BE28_RS01415, WP_001179721.1, BE28_RS07580, BE28_RS00810, WP_001195421.1, WP_000799956.1, BE28_RS04050, BE28_RS00835, WP_000858548.1, WP_000706350.1, BE28_RS20720, WP_001301934.1, BE28_RS03190, WP_001149589.1, BE28_RS00785, WP_000789986.1